Riboflavin metabolism in Homo sapiens
Subsystem of ecModel (SysBioChalmers/EnzymeConstrained_humanModels), a genome-scale metabolic model of Homo sapiens. It holds 16 reactions and 13 genes.

- FAD + H2O -> pmet_HMR_6509 in the cytosol. (arm), encoded by ENPP3 or ENPP1.
- 4.2735e-07 prot_O14638 [extracellular] + pmet_HMR_6509 [cytosol] -> AMP [cytosol] + FMN [cytosol] + 2 H+ [cytosol]. (No1), encoded by ENPP3.
- FMN + H2O -> pmet_HMR_6507 in the cytosol. (arm), encoded by ACP3 or ACP5 or ACP4 or ACP1 or PXYLP1 or ACP6 or ACP7.
- 9.6117e-07 prot_P15309 [extracellular] + pmet_HMR_6507 [cytosol] -> Pi [cytosol] + riboflavin [cytosol]. (No1), encoded by ACP3.
- ATP [cytosol] + riboflavin [cytosol] + 0.0027778 prot_Q969G6 [extracellular] -> ADP [cytosol] + FMN [cytosol] + H+ [cytosol]. (No1), encoded by RFK.
- ATP + FMN + H+ -> pmet_HMR_6508 in the cytosol. (arm), encoded by FLAD1 or LENEP.
- pmet_HMR_6508 [cytosol] + 3.7534e-05 prot_Q8NFF5 [extracellular] -> FAD [cytosol] + PPi [cytosol]. (No1), encoded by FLAD1.
- pmet_HMR_6508 [cytosol] + 3.7534e-05 prot_Q9Y5L5 [extracellular] -> FAD [cytosol] + PPi [cytosol]. (No2), encoded by LENEP.
- 1.1574e-06 prot_P13686 [extracellular] + pmet_HMR_6507 [cytosol] -> Pi [cytosol] + riboflavin [cytosol]. (No2), encoded by ACP5.
- 1.1574e-06 prot_Q9BZG2 [extracellular] + pmet_HMR_6507 [cytosol] -> Pi [cytosol] + riboflavin [cytosol]. (No3), encoded by ACP4.
- 1.0767e-06 prot_P24666 [extracellular] + pmet_HMR_6507 [cytosol] -> Pi [cytosol] + riboflavin [cytosol]. (No4), encoded by ACP1.
- 0.00033793 prot_Q8TE99 [extracellular] + pmet_HMR_6507 [cytosol] -> Pi [cytosol] + riboflavin [cytosol]. (No5), encoded by PXYLP1.
- 1.1574e-06 prot_Q9NPH0 [extracellular] + pmet_HMR_6507 [cytosol] -> Pi [cytosol] + riboflavin [cytosol]. (No6), encoded by ACP6.
- 1.1574e-06 prot_Q6ZNF0 [extracellular] + pmet_HMR_6507 [cytosol] -> Pi [cytosol] + riboflavin [cytosol]. (No7), encoded by ACP7.
- 4.2735e-07 prot_P22413 [extracellular] + pmet_HMR_6509 [cytosol] -> AMP [cytosol] + FMN [cytosol] + 2 H+ [cytosol]. (No2), encoded by ENPP1.
- FAD [cytosol] + H+ [cytosol] + NADPH [cytosol] + 0.00092593 prot_P30043 [extracellular] -> FADH2 [cytosol] + NADP+ [cytosol]. (No1), encoded by BLVRB.

Genes: RFK, ACP3, ACP5, ACP4, ACP1, PXYLP1, ACP6, ACP7, FLAD1, LENEP, ENPP3, ENPP1, BLVRB